Transport reactions in Homo sapiens (part 14 of 14)
Subsystem of m2GEM (ssbio/Alveolar-Macrophage), a genome-scale metabolic model of Homo sapiens. It holds 2625 reactions and 506 genes.

- 2 K+ [cytosol] + 2 Na+ [extracellular] + serotonin [extracellular] -> 2 K+ [extracellular] + 2 Na+ [cytosol] + serotonin [cytosol]. MAR06244, encoded by SLC6A4.
- H+ [extracellular] + serotonin [extracellular] <-> H+ [cytosol] + serotonin [cytosol]. Serotonin Transport by Ent4, encoded by SLC29A4.
- reverse triiodthyronine [cytosol] <-> reverse triiodthyronine [extracellular]. MAR06257, encoded by SLCO4A1 or SLCO1B1 or SLCO1C1. PMID 12883891, 12856180, 11023036, 1554704, 18021224, 4553030, 793184, 8725559, 8781017, 12739169.
- deoxyinosine [extracellular] + Na+ [extracellular] -> deoxyinosine [cytosol] + Na+ [cytosol]. MAR06354, encoded by SLC28A2 or SLC28A3. PMID 12856181, 10772724.
- deoxyinosine [cytosol] -> deoxyinosine [extracellular]. MAR06369, encoded by SLC29A1 or SLC29A2. PMID 12838422, 12006583, 14747464, 16595656, 17187757, 17279066, 7479738.
- deoxyinosine [extracellular] + 2 Na+ [extracellular] -> deoxyinosine [cytosol] + 2 Na+ [cytosol]. MAR06365, encoded by SLC28A3. PMID 12856181.
- ATP [cytosol] + H2O [cytosol] + sulfotaurolithocholate [cytosol] -> ADP [cytosol] + H+ [cytosol] + Pi [cytosol] + sulfotaurolithocholate [extracellular]. MAR06392, encoded by ABCC1. PMID 17404808.
- ATP [cytosol] + 2 Ca2+ [cytosol] + H2O [cytosol] -> ADP [cytosol] + 2 Ca2+ [extracellular] + H+ [cytosol] + Pi [cytosol]. MAR07629 (EC 3.6.3.8), encoded by ATP2C1 or ATP2B4 or ATP2C2 or ATP2B3 or ATP2B1 or ATP2A3 or ATP2B2 or ATP2A2 or ATP2A1.
- Ca2+ [extracellular] + 4 Na+ [cytosol] + NH4+ [extracellular] <-> Ca2+ [cytosol] + 4 Na+ [extracellular] + NH4+ [cytosol]. Na+/Ca2+-NH4+ Antiport, encoded by SLC24A1 or SLC24A2. PMID 10484410, 10662833, 11294880, 12379639, 14770312, 9478004.
- Ca2+ [cytosol] + 3 Na+ [extracellular] -> Ca2+ [extracellular] + 3 Na+ [cytosol]. MAR07630, encoded by SLC8A3 or SLC8A2 or SLC8A1.
- Ca2+ [cytosol] + K+ [cytosol] + 4 Na+ [extracellular] -> Ca2+ [extracellular] + K+ [extracellular] + 4 Na+ [cytosol]. MAR07631, encoded by SLC24A1 or SLC24A4 or SLC24A2 or SLC24A3.
- Ca2+ [cytosol] + 4 Na+ [extracellular] + NH3 [cytosol] -> Ca2+ [extracellular] + 4 Na+ [cytosol] + NH3 [extracellular]. MAR07632, encoded by SLC24A1 or SLC24A2.
- ATP [cytosol] + Ca2+ [cytosol] + H2O [cytosol] -> ADP [cytosol] + Ca2+ [extracellular] + H+ [extracellular] + Pi [cytosol]. Ca ATPase (EC 3.6.3.6), encoded by ATP2B4 or ATP2B3 or ATP2B1 or ATP2B2. PMID 7876199, 8396145.
- 2 ATP [cytosol] + 2 H2O [cytosol] + 3 histamine [cytosol] -> 2 ADP [cytosol] + 2 H+ [cytosol] + 3 histamine [extracellular] + 2 Pi [cytosol]. MAR07633, encoded by SLC18A1 or SLC18A2.
- D-proline [extracellular] + H+ [extracellular] -> D-proline [cytosol] + H+ [cytosol]. MAR08929, encoded by SLC36A1.
- D-proline [cytosol] <-> D-proline [extracellular]. D-Proline Transport, Extracellular, no gene assigned. added during gap-filling. Diffusion into the blood is assumed.
- creatinine [cytosol] <-> creatinine [extracellular]. MAR09195, encoded by SLC22A2.
- creatinine [extracellular] + H+ [extracellular] -> creatinine [cytosol] + H+ [cytosol]. MAR09619, encoded by SLC47A1 or SLC47A2.
- 5-aminolevulinate [cytosol] <-> 5-aminolevulinate [mitochondria]. MAR04743, no gene assigned.
- cholesterol [lysosome] <-> cholesterol [mitochondria]. MAR05046, encoded by STARD3.
- leukotriene B4 [cytosol] <-> leukotriene B4 [peroxisome]. MAR01104, no gene assigned.
- leukotriene E4 [cytosol] -> leukotriene E4 [peroxisome]. MAR01286, no gene assigned.
- leukotriene A4 [cytosol] <-> leukotriene A4 [nucleus]. MAR01094, no gene assigned.
- cholesterol [cytosol] <-> cholesterol [lysosome]. MAR01917, encoded by HDLBP or NPC1.
- cholesterol [cytosol] <-> cholesterol [Golgi apparatus]. MAR01916, encoded by HDLBP or NPC1.
- ATP [cytosol] + cholesterol [Golgi apparatus] + H2O [cytosol] -> ADP [cytosol] + cholesterol [cytosol] + H+ [cytosol] + Pi [cytosol]. MAR08661, encoded by ABCA1.
- ATP [cytosol] + H2O [cytosol] + histamine [cytosol] -> ADP [cytosol] + H+ [cytosol] + histamine [extracellular] + Pi [cytosol]. Histamine Secretion via Secretory Vesicle (ATP Driven) (EC 2.7.1.1), encoded by SLC18A1 or SLC18A2. PMID 12827358, 15383652.
- ATP [cytosol] + H2O [cytosol] + PS-LD pool [extracellular] -> ADP [cytosol] + H+ [cytosol] + Pi [cytosol] + PS-LD pool [cytosol]. Phosphatidylserine Flippase, encoded by ATP8A1 or ATP10A. PMID 10198212, 10856717, 11353404.
- ATP [cytosol] + H2O [cytosol] + PS-LD pool [cytosol] -> ADP [cytosol] + H+ [cytosol] + Pi [cytosol] + PS-LD pool [mitochondria]. Phosphatidylserine Flippase, encoded by ATP8A1 or ATP10A. PMID 10198212, 10856717, 11353404.
- ATP [cytosol] + H2O [cytosol] + PS-LD pool [cytosol] -> ADP [cytosol] + H+ [cytosol] + Pi [cytosol] + PS-LD pool [extracellular]. Phosphatidylserine Transport by ABCa1, encoded by ABCA1.
- cobamide-coenzyme [cytosol] -> cobamide-coenzyme [extracellular]. Release of B12 by SIMPle Diffusion, no gene assigned. https://books.google.se/books/about/Advanced_Nutrition_and_Human_Metabolism.html?id=6CBrPX8oIX8C Sareen S. Gropper, Jack L. Smith, James L. Groff (2009) Advanced nutrition and human metabolism, Wadsworth cengage learning, 5th edition, page 359-360.
- cobamide-coenzyme [extracellular] -> cobamide-coenzyme [cytosol]. Transport of Adenosylcobalamin into the Intestine, encoded by CUBN and CBLIF and AMN. PMID 19832808. Janos Zempleni, Robert B. Rucker, Donald B. McCormick, John W. Suttie (2007) Handbook of vitamins, CRC press, chapter 13, page 418-422
- 5-aminolevulinate [cytosol] + 2 H+ [cytosol] <-> 2 H+ [extracellular] + 5-aminolevulinate [extracellular]. Transport of 5-Amino-4-Oxopentanoate, Proton Symport (EC 3.1.1.4), encoded by SLC15A1. PMID 19789362.
- H+ [extracellular] + 5-aminolevulinate [extracellular] -> 5-aminolevulinate [cytosol] + H+ [cytosol]. 5-Aminolevulinate Transport in via Proton Symport, encoded by SLC15A1 or SLC36A1. PMID 19789362.
- ATP [cytosol] + H2O [cytosol] + 1-Docosahexenoylglycerophosphocholine (Delta 4, 7, 10, 13, 16, 19), Sn1-Lpc (22:6) [cytosol] -> ADP [cytosol] + H+ [cytosol] + Pi [cytosol] + 1-Docosahexenoylglycerophosphocholine (Delta 4, 7, 10, 13, 16, 19), Sn1-Lpc (22:6) [extracellular]. Transport of 1-Docosahexenoylglycerophosphocholine (Delta 4, 7, 10, 13, 16, 19), Sn1-Lpc (22:6) (EC 3.6.3.44, 3.6.3.1), encoded by ABCB4 or ATP8B1 or ATP8B2 or ABCA1 or ATP10A. PMID 9070263, 11355874, 25947375.
- 1-Docosahexenoylglycerophosphocholine (Delta 4, 7, 10, 13, 16, 19), Sn1-Lpc (22:6) [extracellular] -> 1-Docosahexenoylglycerophosphocholine (Delta 4, 7, 10, 13, 16, 19), Sn1-Lpc (22:6) [cytosol]. Transport of 1-Docosahexenoylglycerophosphocholine (Delta 4, 7, 10, 13, 16, 19), Sn1-Lpc (22:6), Vescicular (EC 3.6.3.44, 3.6.3.1), no gene assigned. PMID 10856719.
- ATP [cytosol] + H2O [cytosol] + 2-Linoleoylglycerophosphocholine [cytosol] -> ADP [cytosol] + H+ [cytosol] + Pi [cytosol] + 2-Linoleoylglycerophosphocholine [extracellular]. Transport of 2-Linoleoylglycerophosphocholine (EC 3.6.3.44, 3.6.3.1), encoded by ABCB4 or ATP8B1 or ATP8B2 or ABCA1 or ATP10A. PMID 9070263, 11355874, 25947375.
- 2-Linoleoylglycerophosphocholine [extracellular] -> 2-Linoleoylglycerophosphocholine [cytosol]. Transport of 2-Linoleoylglycerophosphocholine, Vescicular, no gene assigned. PMID 10856719.
- ATP [cytosol] + H2O [cytosol] + 2-Oleoylglycerophosphocholine [cytosol] -> ADP [cytosol] + H+ [cytosol] + Pi [cytosol] + 2-Oleoylglycerophosphocholine [extracellular]. Transport of 2-Oleoylglycerophosphocholine (EC 3.6.3.44, 3.6.3.1), encoded by ABCB4 or ATP8B1 or ATP8B2 or ABCA1 or ATP10A. PMID 9070263, 11355874, 25947375.
- 2-Oleoylglycerophosphocholine [extracellular] -> 2-Oleoylglycerophosphocholine [cytosol]. Transport of 2-Oleoylglycerophosphocholine, Vescicular, no gene assigned. PMID 10856719.
- ATP [cytosol] + H2O [cytosol] + 2-Stearoylglycerophosphocholine [cytosol] -> ADP [cytosol] + H+ [cytosol] + Pi [cytosol] + 2-Stearoylglycerophosphocholine [extracellular]. Transport of 2-Stearoylglycerophosphocholine (EC 3.6.3.44, 3.6.3.1), encoded by ABCB4 or ATP8B1 or ATP8B2 or ABCA1 or ATP10A. PMID 9070263, 11355874, 25947375.
- 2-Stearoylglycerophosphocholine [extracellular] -> 2-Stearoylglycerophosphocholine [cytosol]. Transport of 2-Stearoylglycerophosphocholine, Vescicular, no gene assigned. PMID 10856719.
- ATP [cytosol] + H2O [cytosol] + 1-Arachidonoyl-Glycero-3-Phosphocholine [cytosol] -> ADP [cytosol] + H+ [cytosol] + Pi [cytosol] + 1-Arachidonoyl-Glycero-3-Phosphocholine [extracellular]. Transport of 1-Arachidonoyl-Glycero-3-Phosphocholine (EC 3.6.3.44, 3.6.3.1), encoded by ABCB4 or ATP8B1 or ATP8B2 or ABCA1 or ATP10A. PMID 9070263, 11355874, 25947375.
- 1-Arachidonoyl-Glycero-3-Phosphocholine [extracellular] -> 1-Arachidonoyl-Glycero-3-Phosphocholine [cytosol]. Transport of 1-Arachidonoyl-Glycero-3-Phosphocholine, Vescicular, no gene assigned. PMID 10856719.
- ATP [cytosol] + H2O [cytosol] + 1-Docosahexaenoylglycerophosphocholine [cytosol] -> ADP [cytosol] + H+ [cytosol] + Pi [cytosol] + 1-Docosahexaenoylglycerophosphocholine [extracellular]. Transport of 1-Docosahexaenoylglycerophosphocholine (EC 3.6.3.44, 3.6.3.1), encoded by ABCB4 or ATP8B1 or ATP8B2 or ABCA1 or ATP10A. PMID 9070263, 11355874, 25947375.
- 1-Docosahexaenoylglycerophosphocholine [extracellular] -> 1-Docosahexaenoylglycerophosphocholine [cytosol]. Transport of 1-Docosahexaenoylglycerophosphocholine, Vescicular, no gene assigned. PMID 10856719.
- ATP [cytosol] + H2O [cytosol] + 1-Eicosadienoylglycerophosphocholine (Delta 11,14) [cytosol] -> ADP [cytosol] + H+ [cytosol] + Pi [cytosol] + 1-Eicosadienoylglycerophosphocholine (Delta 11,14) [extracellular]. Transport of 1-Eicosadienoylglycerophosphocholine (Delta 11, 14) (EC 3.6.3.44, 3.6.3.1), encoded by ABCB4 or ATP8B1 or ATP8B2 or ABCA1 or ATP10A. PMID 9070263, 11355874, 25947375.
- 1-Eicosadienoylglycerophosphocholine (Delta 11,14) [extracellular] -> 1-Eicosadienoylglycerophosphocholine (Delta 11,14) [cytosol]. Transport of 1-Eicosadienoylglycerophosphocholine (Delta 11, 14), Vescicular, no gene assigned. PMID 10856719.
- ATP [cytosol] + H2O [cytosol] + 1-Eicosatrienoylglycerophosphocholine (Delta 11, 14, 17) [cytosol] -> ADP [cytosol] + H+ [cytosol] + Pi [cytosol] + 1-Eicosatrienoylglycerophosphocholine (Delta 11, 14, 17) [extracellular]. Transport of 1-Eicosatrienoylglycerophosphocholine (Delta 11, 14, 17) (EC 3.6.3.44, 3.6.3.1), encoded by ABCB4 or ATP8B1 or ATP8B2 or ABCA1 or ATP10A. PMID 9070263, 11355874, 25947375.
- 1-Eicosatrienoylglycerophosphocholine (Delta 11, 14, 17) [extracellular] -> 1-Eicosatrienoylglycerophosphocholine (Delta 11, 14, 17) [cytosol]. Transport of 1-Eicosatrienoylglycerophosphocholine (Delta 11, 14, 17), Vescicular, no gene assigned. PMID 10856719.
- ATP [cytosol] + H2O [cytosol] + 1-Heptadecanoylglycerophosphocholine [cytosol] -> ADP [cytosol] + H+ [cytosol] + Pi [cytosol] + 1-Heptadecanoylglycerophosphocholine [extracellular]. Transport of 1-Heptadecanoylglycerophosphocholine (EC 3.6.3.44, 3.6.3.1), encoded by ABCB4 or ATP8B1 or ATP8B2 or ABCA1 or ATP10A. PMID 9070263, 11355874, 25947375.
- 1-Heptadecanoylglycerophosphocholine [extracellular] -> 1-Heptadecanoylglycerophosphocholine [cytosol]. Transport of 1-Heptadecanoylglycerophosphocholine, Vescicular, no gene assigned. PMID 10856719.
- ATP [cytosol] + H2O [cytosol] + 1-Linoleoylglycerophosphocholine (Delta 9,12) [cytosol] -> ADP [cytosol] + H+ [cytosol] + Pi [cytosol] + 1-Linoleoylglycerophosphocholine (Delta 9,12) [extracellular]. Transport of 1-Linoleoylglycerophosphocholine (Delta 9, 12) (EC 3.6.3.44, 3.6.3.1), encoded by ABCB4 or ATP8B1 or ATP8B2 or ABCA1 or ATP10A. PMID 9070263, 11355874, 25947375.
- 1-Linoleoylglycerophosphocholine (Delta 9,12) [extracellular] -> 1-Linoleoylglycerophosphocholine (Delta 9,12) [cytosol]. Transport of 1-Linoleoylglycerophosphocholine (Delta 9, 12), Vescicular (EC 3.6.3.44, 3.6.3.1), no gene assigned. PMID 10856719.
- ATP [cytosol] + H2O [cytosol] + 1-Myristoylglycerophosphocholine [cytosol] -> ADP [cytosol] + H+ [cytosol] + Pi [cytosol] + 1-Myristoylglycerophosphocholine [extracellular]. Transport of 1-Myristoylglycerophosphocholine (EC 3.6.3.44, 3.6.3.1), encoded by ABCB4 or ATP8B1 or ATP8B2 or ABCA1 or ATP10A. PMID 9070263, 11355874, 25947375.
- 1-Myristoylglycerophosphocholine [extracellular] -> 1-Myristoylglycerophosphocholine [cytosol]. Transport of 1-Myristoylglycerophosphocholine, Vescicular, no gene assigned. PMID 10856719.
- ATP [cytosol] + H2O [cytosol] + 1-Pentadecanoylglycerophosphocholine, Sn1-Lpc (15:0) [cytosol] -> ADP [cytosol] + H+ [cytosol] + Pi [cytosol] + 1-Pentadecanoylglycerophosphocholine, Sn1-Lpc (15:0) [extracellular]. Transport of 1-Pentadecanoylglycerophosphocholine, Sn1-Lpc (15:0) (EC 3.6.3.44, 3.6.3.1), encoded by ABCB4 or ATP8B1 or ATP8B2 or ABCA1 or ATP10A. PMID 9070263, 11355874, 25947375.
- 1-Pentadecanoylglycerophosphocholine, Sn1-Lpc (15:0) [extracellular] -> 1-Pentadecanoylglycerophosphocholine, Sn1-Lpc (15:0) [cytosol]. Transport of 1-Pentadecanoylglycerophosphocholine, Sn1-Lpc (15:0), Vescicular, no gene assigned. PMID 10856719.
- ATP [cytosol] + H2O [cytosol] + 1-Octadeca-Trienoylglycerophosphocholine, Sn1-Lpc (18:3, Delta 9, 12, 15) [cytosol] -> ADP [cytosol] + H+ [cytosol] + Pi [cytosol] + 1-Octadeca-Trienoylglycerophosphocholine, Sn1-Lpc (18:3, Delta 9, 12, 15) [extracellular]. Transport of 1-Octadeca-Trienoylglycerophosphocholine, Sn1-Lpc (18:3, Delta 9, 12, 15) (EC 3.6.3.44, 3.6.3.1), encoded by ABCB4 or ATP8B1 or ATP8B2 or ABCA1 or ATP10A. PMID 9070263, 11355874, 25947375.
- 1-Octadeca-Trienoylglycerophosphocholine, Sn1-Lpc (18:3, Delta 9, 12, 15) [extracellular] -> 1-Octadeca-Trienoylglycerophosphocholine, Sn1-Lpc (18:3, Delta 9, 12, 15) [cytosol]. Transport of 1-Octadeca-Trienoylglycerophosphocholine, Sn1-Lpc (18:3, Delta 9, 12, 15), Vescicular, no gene assigned. PMID 10856719.
- ATP [cytosol] + H2O [cytosol] + 1-Octadeca-Trienoylglycerophosphocholine, Sn1-Lpc (18:3, Delta 6, 9, 12) [cytosol] -> ADP [cytosol] + H+ [cytosol] + Pi [cytosol] + 1-Octadeca-Trienoylglycerophosphocholine, Sn1-Lpc (18:3, Delta 6, 9, 12) [extracellular]. Transport of 1-Octadeca-Trienoylglycerophosphocholine, Sn1-Lpc (18:3, Delta 6, 9, 12) (EC 3.6.3.44, 3.6.3.1), encoded by ABCB4 or ATP8B1 or ATP8B2 or ABCA1 or ATP10A. PMID 9070263, 11355874, 25947375.
- 1-Octadeca-Trienoylglycerophosphocholine, Sn1-Lpc (18:3, Delta 6, 9, 12) [extracellular] -> 1-Octadeca-Trienoylglycerophosphocholine, Sn1-Lpc (18:3, Delta 6, 9, 12) [cytosol]. Transport of 1-Octadeca-Trienoylglycerophosphocholine, Sn1-Lpc (18:3, Delta 6, 9, 12), Vescicular, no gene assigned. PMID 10856719.
- ATP [cytosol] + H2O [cytosol] + 1-Nonadecanoylglycerophosphocholine, Sn1-Lpc (19:0) [cytosol] -> ADP [cytosol] + H+ [cytosol] + Pi [cytosol] + 1-Nonadecanoylglycerophosphocholine, Sn1-Lpc (19:0) [extracellular]. Transport of 1-NoNADecanoylglycerophosphocholine, Sn1-Lpc (19:0) (EC 3.6.3.44, 3.6.3.1), encoded by ABCB4 or ATP8B1 or ATP8B2 or ABCA1 or ATP10A. PMID 9070263, 11355874, 25947375.
- 1-Nonadecanoylglycerophosphocholine, Sn1-Lpc (19:0) [extracellular] -> 1-Nonadecanoylglycerophosphocholine, Sn1-Lpc (19:0) [cytosol]. Transport of 1-NoNADecanoylglycerophosphocholine, Sn1-Lpc (19:0), Vescicular (EC 3.6.3.44, 3.6.3.1), no gene assigned. PMID 10856719.
- ATP [cytosol] + H2O [cytosol] + 1-Eicosenoylglycerophosphocholine (Delta 11) ,Sn1-Lpc (20:1) [cytosol] -> ADP [cytosol] + H+ [cytosol] + Pi [cytosol] + 1-Eicosenoylglycerophosphocholine (Delta 11) ,Sn1-Lpc (20:1) [extracellular]. Transport of 1-Eicosenoylglycerophosphocholine (Delta 11) , Sn1-Lpc (20:1) (EC 3.6.3.44, 3.6.3.1), encoded by ABCB4 or ATP8B1 or ATP8B2 or ABCA1 or ATP10A. PMID 9070263, 11355874, 25947375.
- 1-Eicosenoylglycerophosphocholine (Delta 11) ,Sn1-Lpc (20:1) [extracellular] -> 1-Eicosenoylglycerophosphocholine (Delta 11) ,Sn1-Lpc (20:1) [cytosol]. Transport of 1-Eicosenoylglycerophosphocholine (Delta 11) , Sn1-Lpc (20:1), Vescicular (EC 3.6.3.44, 3.6.3.1), no gene assigned. PMID 10856719.
- ATP [cytosol] + H2O [cytosol] + 1-Dihomo-Linolenoylglycerophosphocholine (20:3, Delta 8, 11, 14), Lysopc A C20:3 [cytosol] -> ADP [cytosol] + H+ [cytosol] + Pi [cytosol] + 1-Dihomo-Linolenoylglycerophosphocholine (20:3, Delta 8, 11, 14), Lysopc A C20:3 [extracellular]. Transport of 1-Dihomo-Linolenoylglycerophosphocholine (20:3, Delta 8, 11, 14), Lysopc A C20:3 (EC 3.6.3.44, 3.6.3.1), encoded by ABCB4 or ATP8B1 or ATP8B2 or ABCA1 or ATP10A. PMID 9070263, 11355874, 25947375.
- 1-Dihomo-Linolenoylglycerophosphocholine (20:3, Delta 8, 11, 14), Lysopc A C20:3 [extracellular] -> 1-Dihomo-Linolenoylglycerophosphocholine (20:3, Delta 8, 11, 14), Lysopc A C20:3 [cytosol]. Transport of 1-Dihomo-Linolenoylglycerophosphocholine (20:3, Delta 8, 11, 14), Lysopc A C20:3, Vescicular (EC 3.6.3.44, 3.6.3.1), no gene assigned. PMID 10856719.
- ATP [cytosol] + H2O [cytosol] + 1-Eicosatetraenoylglycerophosphocholine (Delta 8, 11, 14, 17), Sn1-Lpc (20:4) [cytosol] -> ADP [cytosol] + H+ [cytosol] + Pi [cytosol] + 1-Eicosatetraenoylglycerophosphocholine (Delta 8, 11, 14, 17), Sn1-Lpc (20:4) [extracellular]. Transport of 1-Eicosatetraenoylglycerophosphocholine (Delta 8, 11, 14, 17), Sn1-Lpc (20:4) (EC 3.6.3.44, 3.6.3.1), encoded by ABCB4 or ATP8B1 or ATP8B2 or ABCA1 or ATP10A. PMID 9070263, 11355874, 25947375.
- 1-Eicosatetraenoylglycerophosphocholine (Delta 8, 11, 14, 17), Sn1-Lpc (20:4) [extracellular] -> 1-Eicosatetraenoylglycerophosphocholine (Delta 8, 11, 14, 17), Sn1-Lpc (20:4) [cytosol]. Transport of 1-Eicosatetraenoylglycerophosphocholine (Delta 8, 11, 14, 17), Sn1-Lpc (20:4), Vescicular (EC 3.6.3.44, 3.6.3.1), no gene assigned. PMID 10856719.
- ATP [cytosol] + H2O [cytosol] + 1-Eicosapentenoylglycerophosphocholine (Delta 5, 8, 11, 14, 17), Sn1-Lpc (20:5) [cytosol] -> ADP [cytosol] + H+ [cytosol] + Pi [cytosol] + 1-Eicosapentenoylglycerophosphocholine (Delta 5, 8, 11, 14, 17), Sn1-Lpc (20:5) [extracellular]. Transport of 1-Eicosapentenoylglycerophosphocholine (Delta 5, 8, 11, 14, 17), Sn1-Lpc (20:5) (EC 3.6.3.44, 3.6.3.1), encoded by ABCB4 or ATP8B1 or ATP8B2 or ABCA1 or ATP10A. PMID 9070263, 11355874, 25947375.
- 1-Eicosapentenoylglycerophosphocholine (Delta 5, 8, 11, 14, 17), Sn1-Lpc (20:5) [extracellular] -> 1-Eicosapentenoylglycerophosphocholine (Delta 5, 8, 11, 14, 17), Sn1-Lpc (20:5) [cytosol]. Transport of 1-Eicosapentenoylglycerophosphocholine (Delta 5, 8, 11, 14, 17), Sn1-Lpc (20:5), Vescicular (EC 3.6.3.44, 3.6.3.1), no gene assigned. PMID 10856719.
- ATP [cytosol] + H2O [cytosol] + 1-Docosatetraenoylglycerophosphocholine (Delta 7, 10, 13, 16), Sn1-Lpc (22:4) [cytosol] -> ADP [cytosol] + H+ [cytosol] + Pi [cytosol] + 1-Docosatetraenoylglycerophosphocholine (Delta 7, 10, 13, 16), Sn1-Lpc (22:4) [extracellular]. Transport of 1-Docosatetraenoylglycerophosphocholine (Delta 7, 10, 13, 16), Sn1-Lpc (22:4) (EC 3.6.3.44, 3.6.3.1), encoded by ABCB4 or ATP8B1 or ATP8B2 or ABCA1 or ATP10A. PMID 9070263, 11355874, 25947375.
- 1-Docosatetraenoylglycerophosphocholine (Delta 7, 10, 13, 16), Sn1-Lpc (22:4) [extracellular] -> 1-Docosatetraenoylglycerophosphocholine (Delta 7, 10, 13, 16), Sn1-Lpc (22:4) [cytosol]. Transport of 1-Docosatetraenoylglycerophosphocholine (Delta 7, 10, 13, 16), Sn1-Lpc (22:4), Vescicular (EC 3.6.3.44, 3.6.3.1), no gene assigned. PMID 10856719.
- ATP [cytosol] + H2O [cytosol] + 1-Docosapentenoylglycerophosphocholine (Delta 7, 10, 13, 16, 19), Sn1-Lpc (22:5)-W3 [cytosol] -> ADP [cytosol] + H+ [cytosol] + Pi [cytosol] + 1-Docosapentenoylglycerophosphocholine (Delta 7, 10, 13, 16, 19), Sn1-Lpc (22:5)-W3 [extracellular]. Transport of 1-Docosapentenoylglycerophosphocholine (Delta 7, 10, 13, 16, 19), Sn1-Lpc (22:5)-W3 (EC 3.6.3.44, 3.6.3.1), encoded by ABCB4 or ATP8B1 or ATP8B2 or ABCA1 or ATP10A. PMID 9070263, 11355874, 25947375.
- 1-Docosapentenoylglycerophosphocholine (Delta 7, 10, 13, 16, 19), Sn1-Lpc (22:5)-W3 [extracellular] -> 1-Docosapentenoylglycerophosphocholine (Delta 7, 10, 13, 16, 19), Sn1-Lpc (22:5)-W3 [cytosol]. Transport of 1-Docosapentenoylglycerophosphocholine (Delta 7, 10, 13, 16, 19), Sn1-Lpc (22:5)-W3, Vescicular (EC 3.6.3.44, 3.6.3.1), no gene assigned. PMID 10856719.
- ATP [cytosol] + H2O [cytosol] + 1-Docosapentenoylglycerophosphocholine (Delta 4, 7, 10, 13, 16), Sn1-Lpc (22:5)-W6 [cytosol] -> ADP [cytosol] + H+ [cytosol] + Pi [cytosol] + 1-Docosapentenoylglycerophosphocholine (Delta 4, 7, 10, 13, 16), Sn1-Lpc (22:5)-W6 [extracellular]. Transport of 1-Docosapentenoylglycerophosphocholine (Delta 4, 7, 10, 13, 16), Sn1-Lpc (22:5)-W6 (EC 3.6.3.44, 3.6.3.1), encoded by ABCB4 or ATP8B1 or ATP8B2 or ABCA1 or ATP10A. PMID 9070263, 11355874, 25947375.
- 1-Docosapentenoylglycerophosphocholine (Delta 4, 7, 10, 13, 16), Sn1-Lpc (22:5)-W6 [extracellular] -> 1-Docosapentenoylglycerophosphocholine (Delta 4, 7, 10, 13, 16), Sn1-Lpc (22:5)-W6 [cytosol]. Transport of 1-Docosapentenoylglycerophosphocholine (Delta 4, 7, 10, 13, 16), Sn1-Lpc (22:5)-W6, Vescicular (EC 3.6.3.44, 3.6.3.1), no gene assigned. PMID 10856719.
- ATP [cytosol] + H2O [cytosol] + 1-Lignocericylglycerophosphocholine (24:0), Lysopc A C24 [cytosol] -> ADP [cytosol] + H+ [cytosol] + Pi [cytosol] + 1-Lignocericylglycerophosphocholine (24:0), Lysopc A C24 [extracellular]. Transport of 1-Lignocericylglycerophosphocholine (24:0), Lysopc A C24 (EC 3.6.3.44, 3.6.3.1), encoded by ABCB4 or ATP8B1 or ATP8B2 or ABCA1 or ATP10A. PMID 9070263, 11355874, 25947375.
- 1-Lignocericylglycerophosphocholine (24:0), Lysopc A C24 [extracellular] -> 1-Lignocericylglycerophosphocholine (24:0), Lysopc A C24 [cytosol]. Transport of 1-Lignocericylglycerophosphocholine (24:0), Lysopc A C24, Vescicular (EC 3.6.3.44, 3.6.3.1), no gene assigned. PMID 10856719.
- ATP [cytosol] + H2O [cytosol] + 1-Oleoylglycerophosphocholine (Delta 9) [cytosol] -> ADP [cytosol] + H+ [cytosol] + Pi [cytosol] + 1-Oleoylglycerophosphocholine (Delta 9) [extracellular]. Transport of 1-Oleoylglycerophosphocholine (Delta 9) (EC 3.6.3.44, 3.6.3.1), encoded by ABCB4 or ATP8B1 or ATP8B2 or ABCA1 or ATP10A. PMID 9070263, 11355874, 25947375.
- 1-Oleoylglycerophosphocholine (Delta 9) [extracellular] -> 1-Oleoylglycerophosphocholine (Delta 9) [cytosol]. Transport of 1-Oleoylglycerophosphocholine (Delta 9), Vescicular (EC 3.6.3.44, 3.6.3.1), no gene assigned. PMID 10856719.
- ATP [cytosol] + H2O [cytosol] + 1-Palmitoleoylglycerophosphocholine (Delta 9) [cytosol] -> ADP [cytosol] + H+ [cytosol] + Pi [cytosol] + 1-Palmitoleoylglycerophosphocholine (Delta 9) [extracellular]. Transport of 1-Palmitoleoylglycerophosphocholine (Delta 9) (EC 3.6.3.44, 3.6.3.1), encoded by ABCB4 or ATP8B1 or ATP8B2 or ABCA1 or ATP10A. PMID 9070263, 11355874, 25947375.
- 1-Palmitoleoylglycerophosphocholine (Delta 9) [extracellular] -> 1-Palmitoleoylglycerophosphocholine (Delta 9) [cytosol]. Transport of 1-Palmitoleoylglycerophosphocholine (Delta 9), Vescicular (EC 3.6.3.44, 3.6.3.1), no gene assigned. PMID 10856719.
- ATP [cytosol] + H2O [cytosol] + 1-Stearoylglycerophosphocholine [cytosol] -> ADP [cytosol] + H+ [cytosol] + Pi [cytosol] + 1-Stearoylglycerophosphocholine [extracellular]. Transport of 1-Stearoylglycerophosphocholine (EC 3.6.3.44, 3.6.3.1), encoded by ABCB4 or ATP8B1 or ATP8B2 or ABCA1 or ATP10A. PMID 9070263, 11355874, 25947375.
- 1-Stearoylglycerophosphocholine [extracellular] -> 1-Stearoylglycerophosphocholine [cytosol]. Transport of 1-Stearoylglycerophosphocholine, Vescicular (EC 3.6.3.44, 3.6.3.1), no gene assigned. PMID 10856719.
- ATP [cytosol] + H2O [cytosol] + 1-Didecanoylglycerophosphoethanolamine (C12:0 Pe) [cytosol] -> ADP [cytosol] + H+ [cytosol] + Pi [cytosol] + 1-Didecanoylglycerophosphoethanolamine (C12:0 Pe) [extracellular]. Transport of 1-Didecanoylglycerophosphoethanolamine (C12:0 Pe) (EC 3.6.3.1), encoded by ATP11A or ATP11C. PMID 25947375.
- 1-Didecanoylglycerophosphoethanolamine (C12:0 Pe) [extracellular] -> 1-Didecanoylglycerophosphoethanolamine (C12:0 Pe) [cytosol]. Transport of 1-Didecanoylglycerophosphoethanolamine (C12:0 Pe), Vescicular (EC 3.6.3.44, 3.6.3.1), no gene assigned. PMID 10856719.
- ATP [cytosol] + H2O [cytosol] + 1-Tridecanoylglycerophosphoethanolamine (C13:0 Pe) [cytosol] -> ADP [cytosol] + H+ [cytosol] + Pi [cytosol] + 1-Tridecanoylglycerophosphoethanolamine (C13:0 Pe) [extracellular]. Transport of 1-Tridecanoylglycerophosphoethanolamine (C13:0 Pe) (EC 3.6.3.1), encoded by ATP11A or ATP11C. PMID 25947375.
- 1-Tridecanoylglycerophosphoethanolamine (C13:0 Pe) [extracellular] -> 1-Tridecanoylglycerophosphoethanolamine (C13:0 Pe) [cytosol]. Transport of 1-Tridecanoylglycerophosphoethanolamine (C13:0 Pe), Vescicular (EC 3.6.3.44, 3.6.3.1), no gene assigned. PMID 10856719.
- ATP [cytosol] + H2O [cytosol] + 1-Myristoylglycerophosphoethanolamine (C14:0 Pe) [cytosol] -> ADP [cytosol] + H+ [cytosol] + Pi [cytosol] + 1-Myristoylglycerophosphoethanolamine (C14:0 Pe) [extracellular]. Transport of 1-Myristoylglycerophosphoethanolamine (C14:0 Pe) (EC 3.6.3.1), encoded by ATP11A or ATP11C. PMID 25947375.
- 1-Myristoylglycerophosphoethanolamine (C14:0 Pe) [extracellular] -> 1-Myristoylglycerophosphoethanolamine (C14:0 Pe) [cytosol]. Transport of 1-Myristoylglycerophosphoethanolamine (C14:0 Pe), Vescicular (EC 3.6.3.44, 3.6.3.1), no gene assigned. PMID 10856719.
- ATP [cytosol] + H2O [cytosol] + 1-Pentadecanoylglycerophosphoethanolamine (C15:0 Pe) [cytosol] -> ADP [cytosol] + H+ [cytosol] + Pi [cytosol] + 1-Pentadecanoylglycerophosphoethanolamine (C15:0 Pe) [extracellular]. Transport of 1-Pentadecanoylglycerophosphoethanolamine (C15:0 Pe) (EC 3.6.3.1), encoded by ATP11A or ATP11C. PMID 25947375.
- 1-Pentadecanoylglycerophosphoethanolamine (C15:0 Pe) [extracellular] -> 1-Pentadecanoylglycerophosphoethanolamine (C15:0 Pe) [cytosol]. Transport of 1-Pentadecanoylglycerophosphoethanolamine (C15:0 Pe), Vescicular (EC 3.6.3.44, 3.6.3.1), no gene assigned. PMID 10856719.
- ATP [cytosol] + H2O [cytosol] + 1-Hexadecenoylglycerophosphoethanolamine (C16:1 Pe, Delta 9) [cytosol] -> ADP [cytosol] + H+ [cytosol] + Pi [cytosol] + 1-Hexadecenoylglycerophosphoethanolamine (C16:1 Pe, Delta 9) [extracellular]. Transport of 1-Hexadecenoylglycerophosphoethanolamine (C16:1 Pe, Delta 9) (EC 3.6.3.1), encoded by ATP11A or ATP11C. PMID 25947375.
- 1-Hexadecenoylglycerophosphoethanolamine (C16:1 Pe, Delta 9) [extracellular] -> 1-Hexadecenoylglycerophosphoethanolamine (C16:1 Pe, Delta 9) [cytosol]. Transport of 1-Hexadecenoylglycerophosphoethanolamine (C16:1 Pe, Delta 9), Vescicular (EC 3.6.3.44, 3.6.3.1), no gene assigned. PMID 10856719.
- ATP [cytosol] + H2O [cytosol] + 1-Heptadecanoylglycerophosphoethanolamine (C17:0 Pe) [cytosol] -> ADP [cytosol] + H+ [cytosol] + Pi [cytosol] + 1-Heptadecanoylglycerophosphoethanolamine (C17:0 Pe) [extracellular]. Transport of 1-Heptadecanoylglycerophosphoethanolamine (C17:0 Pe) (EC 3.6.3.1), encoded by ATP11A or ATP11C. PMID 25947375.
- 1-Heptadecanoylglycerophosphoethanolamine (C17:0 Pe) [extracellular] -> 1-Heptadecanoylglycerophosphoethanolamine (C17:0 Pe) [cytosol]. Transport of 1-Heptadecanoylglycerophosphoethanolamine (C17:0 Pe), Vescicular (EC 3.6.3.44, 3.6.3.1), no gene assigned. PMID 10856719.
- ATP [cytosol] + H2O [cytosol] + 1-Eicosatrienoylglycerophosphoethanolamine (Delta 11, 14, 17), Lpe (20:3) [cytosol] -> ADP [cytosol] + H+ [cytosol] + Pi [cytosol] + 1-Eicosatrienoylglycerophosphoethanolamine (Delta 11, 14, 17), Lpe (20:3) [extracellular]. 1-Eicosatrienoylglycerophosphoethanolamine (Delta 11, 14, 17), Lpe (20:3) (EC 3.6.3.1), encoded by ATP11A or ATP11C. PMID 25947375.
- 1-Eicosatrienoylglycerophosphoethanolamine (Delta 11, 14, 17), Lpe (20:3) [extracellular] -> 1-Eicosatrienoylglycerophosphoethanolamine (Delta 11, 14, 17), Lpe (20:3) [cytosol]. 1-Eicosatrienoylglycerophosphoethanolamine (Delta 11, 14, 17), Lpe (20:3), Vescicular (EC 3.6.3.44, 3.6.3.1), no gene assigned. PMID 10856719.
- ATP [cytosol] + H2O [cytosol] + 1-Docosahexenoylglyceroethanolamine (Delta 4, 7, 10, 13, 16, 19), Lpe (22:6) [cytosol] -> ADP [cytosol] + H+ [cytosol] + Pi [cytosol] + 1-Docosahexenoylglyceroethanolamine (Delta 4, 7, 10, 13, 16, 19), Lpe (22:6) [extracellular]. Transport of 1-Docosahexenoylglyceroethanolamine (Delta 4, 7, 10, 13, 16, 19), Lpe (22:6) (EC 3.6.3.1), encoded by ATP11A or ATP11C. PMID 25947375.
- 1-Docosahexenoylglyceroethanolamine (Delta 4, 7, 10, 13, 16, 19), Lpe (22:6) [extracellular] -> 1-Docosahexenoylglyceroethanolamine (Delta 4, 7, 10, 13, 16, 19), Lpe (22:6) [cytosol]. Transport of 1-Docosahexenoylglyceroethanolamine (Delta 4, 7, 10, 13, 16, 19), Lpe (22:6), Vescicular (EC 3.6.3.44, 3.6.3.1), no gene assigned. PMID 10856719.
- ATP [cytosol] + H2O [cytosol] + 2-Linoleoylglycerophosphoethanolamine [cytosol] -> ADP [cytosol] + H+ [cytosol] + Pi [cytosol] + 2-Linoleoylglycerophosphoethanolamine [extracellular]. Transport of 2-Linoleoylglycerophosphoethanolamine (EC 3.6.3.1), encoded by ATP11A or ATP11C. PMID 25947375.
- 2-Linoleoylglycerophosphoethanolamine [extracellular] -> 2-Linoleoylglycerophosphoethanolamine [cytosol]. Transport of 2-Linoleoylglycerophosphoethanolamine, Vescicular (EC 3.6.3.44, 3.6.3.1), no gene assigned. PMID 10856719.
- ATP [cytosol] + H2O [cytosol] + 1-Arachidonoyl-Sn-Glycero-3-Phosphoethanolamine [cytosol] -> ADP [cytosol] + H+ [cytosol] + Pi [cytosol] + 1-Arachidonoyl-Sn-Glycero-3-Phosphoethanolamine [extracellular]. Transport of 1-Arachidonoyl-Sn-Glycero-3-Phosphoethanolamine (EC 3.6.3.1), encoded by ATP11A or ATP11C. PMID 25947375.
- 1-Arachidonoyl-Sn-Glycero-3-Phosphoethanolamine [extracellular] -> 1-Arachidonoyl-Sn-Glycero-3-Phosphoethanolamine [cytosol]. Transport of 1-Arachidonoyl-Sn-Glycero-3-Phosphoethanolamine, Vescicular (EC 3.6.3.44, 3.6.3.1), no gene assigned. PMID 10856719.
- ATP [cytosol] + H2O [cytosol] + 1-Dihomo-Linolenoylglycerophosphoethanolamine (20:3, Delta 8, 11, 14) [cytosol] -> ADP [cytosol] + H+ [cytosol] + Pi [cytosol] + 1-Dihomo-Linolenoylglycerophosphoethanolamine (20:3, Delta 8, 11, 14) [extracellular]. Transport of 1-Dihomo-Linolenoylglycerophosphoethanolamine (20:3, Delta 8, 11, 14) (EC 3.6.3.1), encoded by ATP11A or ATP11C. PMID 25947375.
- 1-Dihomo-Linolenoylglycerophosphoethanolamine (20:3, Delta 8, 11, 14) [extracellular] -> 1-Dihomo-Linolenoylglycerophosphoethanolamine (20:3, Delta 8, 11, 14) [cytosol]. Transport of 1-Dihomo-Linolenoylglycerophosphoethanolamine (20:3, Delta 8, 11, 14), Vescicular (EC 3.6.3.44, 3.6.3.1), no gene assigned. PMID 10856719.
- ATP [cytosol] + H2O [cytosol] + 1-Linoleoylglycerophosphoethanolamine (Delta 9,12) [cytosol] -> ADP [cytosol] + H+ [cytosol] + Pi [cytosol] + 1-Linoleoylglycerophosphoethanolamine (Delta 9,12) [extracellular]. Transport of 1-Linoleoylglycerophosphoethanolamine (Delta 9, 12) (EC 3.6.3.1), encoded by ATP11A or ATP11C. PMID 25947375.
- 1-Linoleoylglycerophosphoethanolamine (Delta 9,12) [extracellular] -> 1-Linoleoylglycerophosphoethanolamine (Delta 9,12) [cytosol]. Transport of 1-Linoleoylglycerophosphoethanolamine (Delta 9, 12), Vescicular (EC 3.6.3.44, 3.6.3.1), no gene assigned. PMID 10856719.
- ATP [cytosol] + H2O [cytosol] + 1-Palmitoylglycerophosphoethanolamine [cytosol] -> ADP [cytosol] + H+ [cytosol] + Pi [cytosol] + 1-Palmitoylglycerophosphoethanolamine [extracellular]. Transport of 1-Palmitoylglycerophosphoethanolamine (EC 3.6.3.1), encoded by ATP11A or ATP11C. PMID 25947375.
- 1-Palmitoylglycerophosphoethanolamine [extracellular] -> 1-Palmitoylglycerophosphoethanolamine [cytosol]. Transport of 1-Palmitoylglycerophosphoethanolamine, Vescicular (EC 3.6.3.1), no gene assigned. PMID 10856719.
- ATP [cytosol] + H2O [cytosol] + 1-Oleoylglycerophosphoethanolamine (Delta 9) [cytosol] -> ADP [cytosol] + H+ [cytosol] + Pi [cytosol] + 1-Oleoylglycerophosphoethanolamine (Delta 9) [extracellular]. Transport of 1-Oleoylglycerophosphoethanolamine (Delta 9) (EC 3.6.3.1), encoded by ATP11A or ATP11C. PMID 25947375.
- 1-Oleoylglycerophosphoethanolamine (Delta 9) [extracellular] -> 1-Oleoylglycerophosphoethanolamine (Delta 9) [cytosol]. Transport of 1-Oleoylglycerophosphoethanolamine (Delta 9), Vescicular (EC 3.6.3.1), no gene assigned. PMID 10856719.
- ATP [cytosol] + H2O [cytosol] + 1-Palmitoylglycerophosphocholine [cytosol] -> ADP [cytosol] + H+ [cytosol] + Pi [cytosol] + 1-Palmitoylglycerophosphocholine [extracellular]. Transport of 1-Palmitoylglycerophosphocholine (EC 3.6.3.44, 3.6.3.1), encoded by ABCB4 or ATP8B1 or ATP8B2 or ABCA1 or ATP10A. PMID 9070263, 11355874, 25947375.
- 1-Palmitoylglycerophosphocholine [extracellular] -> 1-Palmitoylglycerophosphocholine [cytosol]. Transport of 1-Palmitoylglycerophosphocholine, Vescicular (EC 3.6.3.44, 3.6.3.1), no gene assigned. PMID 10856719.
- ATP [cytosol] + H2O [cytosol] + 1-Stearoylglycerophosphoethanolamine [cytosol] -> ADP [cytosol] + H+ [cytosol] + Pi [cytosol] + 1-Stearoylglycerophosphoethanolamine [extracellular]. Transport of 1-Stearoylglycerophosphoethanolamine (EC 3.6.3.1), encoded by ATP11A or ATP11C. PMID 25947375.
- 1-Stearoylglycerophosphoethanolamine [extracellular] -> 1-Stearoylglycerophosphoethanolamine [cytosol]. Transport of 1-Stearoylglycerophosphoethanolamine, Vescicular (EC 3.6.3.1), no gene assigned. PMID 10856719.
- methylamine [cytosol] <-> methylamine [extracellular]. Facilitated Diffusion via Aquaporin into Extracellular Space (EC 3.6.3.44), encoded by AQP8. PMID 15948717.
- H+ [cytosol] + methylamine [extracellular] <-> H+ [extracellular] + methylamine [cytosol]. Transport via Proton Antiport (Ammonium Transporter Rh Type C Or Type B) into Extracellular Space, encoded by RHBG or RHCG.
- ATP [cytosol] + H2O [cytosol] + omega-muricholic acid [cytosol] -> ADP [cytosol] + H+ [cytosol] + Pi [cytosol] + omega-muricholic acid [extracellular]. MAR10082, encoded by ABCB11 or ABCC3. PMID 17404808, 19498215.
- 2 Na+ [extracellular] + omega-muricholic acid [extracellular] -> 2 Na+ [cytosol] + omega-muricholic acid [cytosol]. MAR10118, encoded by SLC10A1. PMID 17404808, 19498215.
- ATP [cytosol] + H2O [cytosol] + hyocholic acid [cytosol] -> ADP [cytosol] + H+ [cytosol] + Pi [cytosol] + hyocholic acid [extracellular]. MAR10103, encoded by ABCB11 or ABCC3. PMID 17404808, 19498215.
- 2 Na+ [extracellular] + hyocholic acid [extracellular] -> 2 Na+ [cytosol] + hyocholic acid [cytosol]. MAR10119, encoded by SLC10A1. PMID 17404808, 19498215.
- ATP [cytosol] + H2O [cytosol] + dehydrocholic acid [cytosol] -> ADP [cytosol] + H+ [cytosol] + Pi [cytosol] + dehydrocholic acid [extracellular]. MAR10110, encoded by ABCB11 or ABCC3. PMID 17404808, 19498215.
- 2 Na+ [extracellular] + dehydrocholic acid [extracellular] -> 2 Na+ [cytosol] + dehydrocholic acid [cytosol]. MAR10120, encoded by SLC10A1. PMID 17404808, 19498215.
- ATP [cytosol] + H2O [cytosol] + tauro-hyodeoxycholic acid [cytosol] -> ADP [cytosol] + H+ [cytosol] + Pi [cytosol] + tauro-hyodeoxycholic acid [extracellular]. MAR10125, encoded by ABCB11 or ABCC3. PMID 17404808, 19498215.
- 2 Na+ [extracellular] + tauro-hyodeoxycholic acid [extracellular] -> 2 Na+ [cytosol] + tauro-hyodeoxycholic acid [cytosol]. MAR10127, encoded by SLC10A1. PMID 17404808, 19498215.